One subsystem of Empty model structure (qLSLab/integrate), a genome-scale metabolic model of Homo sapiens: 6 reactions and 8 genes.
The model file names no subsystems; reactions are grouped by the subsystem or pathway that their identifiers have in BiGG, VMH, KEGG or MetaCyc, so a group may be only a fragment of its pathway.

reaction | equation | compartment | EC | gene rule | PMID
mGOT | glutamatem + OAAm => AKGm + aspartatem | mitochondrium | 2.6.1.1 | GOT2 | -
cGOT | AKGc + aspartatec <=> glutamatec + OAAc | cytosol | 2.6.1.1 | GOT1 | -
GPT | glutamatec + pyruvatec <=> AKGc + alaninec | cytosol | 2.6.1.2 | GPT2 or GPT | -
FH3 | aspartatec => fumaratec + NH3c | cytosol | 4.3.1.1 | FH | -
ASNS | aspartatec + ATPc + glutaminec + H2Oc => AMPc + asparaginec + glutamatec + Hc + Ppic | cytosol | 6.3.5.4 | ASNS | -
ASRGL1 | asparaginec + H2Oc => aspartatec + NH3c | cytosol | 3.5.1.1, 3.5.1.38, 3.5.5.4 | ASRGL1 or ASPG | -

Genes: GOT1, GOT2, FH, ASNS, ASRGL1, ASPG, GPT2, GPT

Subsystem: Alanine and Aspartate Metabolism